Glycerophospholipid metabolism in an organism or community that the file does not name
Subsystem of 1496.3128.PATRIC.KEGGprot.bhi (csbl/cdifficile_diet_interactions), a genome-scale metabolic model of an organism or community that the file does not name. It holds 14 reactions and 20 genes.
The model file names no subsystems; reactions are grouped by the subsystem or pathway that their identifiers have in BiGG, VMH, KEGG or MetaCyc, so a group may be only a fragment of its pathway.
Gene identifiers with a prefix, such as dex:HWD60_04795, appear to be sequence matches in KEGG and can belong to other species.

1. Phosphatidylcholine phosphatidohydrolase, EC 3.1.4.4
   Lecithin + H2O <-> Choline + H+ + 1,2-diacyl-sn-glycerol 3-phosphate  (cytosol)
   Genes: dex:HWD60_04795

2. CTP:phosphatidate cytidyltransferase, EC 2.7.7.41
   CTP + 1,2-diacyl-sn-glycerol 3-phosphate <-> CDP-diacylglycerol + PPi  (cytosol)
   Genes: cdf:CD630_21350

3. Cdp-Diacylglycerol:Phosphatidylglycerol 3-Phosphatidyltransferase, EC 2.7.8.-
   CDP-diacylglycerol + Phosphatidylglycerol <-> Cardiolipin + CMP + H+  (cytosol)
   Genes: cdc:CD196_0441

4. cardiolipin synthase, EC 2.7.8.-
   2 Phosphatidylglycerol <-> Glycerol + Cardiolipin  (cytosol)
   Genes: anr:Ana3638_18280 or caba:SBC2_45820 or cdc:CD196_0205 or xph:XppCFBP6546_13635 or cdf:CD630_34040

5. CDPdiacylglycerol:sn-glycerol-3-phosphate 3-phosphatidyltransferase, EC 2.7.8.5
   Glycerol-3-phosphate + CDP-diacylglycerol <-> CMP + H+ + Phosphatidylglycerophosphate  (cytosol)
   Genes: cdf:CD630_13270

6. Phosphatidylglycerophosphate phosphohydrolase, EC 3.1.3.27
   Phosphatidylglycerophosphate + H2O <-> Phosphate + Phosphatidylglycerol  (cytosol)
   Genes: pib:BBD41_25135

7. Phosphatidylethanolamine phosphatidohydrolase, EC 3.1.4.4
   Phosphatidylethanolamine + H2O <-> H+ + Aminoethanol + 1,2-diacyl-sn-glycerol 3-phosphate  (cytosol)
   Genes: dex:HWD60_04795

8. Ethanolamine Ammonia-Lyase (Acetaldehyde-Forming), EC 4.3.1.7
   Aminoethanol -> NH3 + Acetaldehyde  (cytosol)
   Genes: cdc:CD196_1788 or cdc:CD196_1787 or cdc:CD196_1789

9. Phsophatidyl-L-serine carboxy-lyase, EC 4.1.1.65
   ps_BS + H+ <-> CO2 + Phosphatidylethanolamine  (cytosol)
   Genes: lbj:LBJ_1632 or lbl:LBL_1850

10. Glycerophosphodiester phosphodiesterase (Glycerophosphoethanolamine), EC 3.1.4.2, 3.1.4.46
   Glycerophosphoethanolamine + H2O -> Glycerol-3-phosphate + H+ + Aminoethanol  (cytosol)
   Genes: cdc:CD196_1588 or cdc:CD196_1271 or mana:MAMMFC1_04217 or bcf:bcf_13095

11. 1.1.1.8-RXN, EC 1.1.1.94
   NAD + Glycerol-3-phosphate <-> NADH + H+ + Glycerone-phosphate  (cytosol)
   Genes: cdc:CD196_2471

12. Glycerol-3-Phosphate Dehydrogenase (Nad(P)+)-(Nadp), EC 1.1.1.94
   NADP + Glycerol-3-phosphate <-> NADPH + H+ + Glycerone-phosphate  (cytosol)
   Genes: cdc:CD196_2471

13. CTP:sn-glycerol-3-phosphate cytidylyltransferase, EC 2.7.7.39
   CTP + Glycerol-3-phosphate <-> CDPglycerol + PPi  (cytosol)

14. Sn-Glycero-3-Phosphocholine Glycerophosphohydrolase, EC 3.1.4.2, 3.1.4.46
   Glycerophosphocholine + H2O -> H+ + Glycerol-3-phosphate + Choline  (cytosol)
   Genes: cdc:CD196_1588 or cdc:CD196_1271 or mana:MAMMFC1_04217 or bcf:bcf_13095

Genes: anr:Ana3638_18280, caba:SBC2_45820, cdc:CD196_0205, xph:XppCFBP6546_13635, cdf:CD630_34040, cdf:CD630_21350, dex:HWD60_04795, pib:BBD41_25135, lbj:LBJ_1632, lbl:LBL_1850, cdc:CD196_0441, cdc:CD196_1588, cdc:CD196_1271, mana:MAMMFC1_04217, bcf:bcf_13095, cdc:CD196_1788, cdc:CD196_1787, cdc:CD196_1789, cdf:CD630_13270, cdc:CD196_2471